One subsystem of myb71 (jotech/gapseq), a genome-scale metabolic model of an organism or community that the file does not name: 19 reactions and 19 genes.

reaction | equation | compartment | EC | gene rule | PMID
NADH dehydrogenase (ubiquinone-8 & 3 protons) (periplasm) | 5 H+ [cytosol] + NADH [cytosol] + Ubiquinone-8 [cytosol] ⇌ NAD [cytosol] + 4 H+ [extracellular space] + Ubiquinol-8 [cytosol] | several | 7.1.1.2 | MYb71_3_55 | -
dihydronicotinamide adenine dinucleotide-coenzyme Q reductase | H+ + NADH + Ubiquinone-8 → NAD + Ubiquinol-8 | cytosol | 7.1.1.2 | MYb71_3_55 | -
Complex I dehydrogenase | H+ + NADH + Ubiquinone-6 → NAD + Ubiquinol-6 | cytosol | 7.1.1.2 | MYb71_3_55 | -
ubiquinol---cytochrome-c reductase | 2 Cytochrome c3+ [extracellular space] + Ubiquinol-8 [extracellular space] → 2 H+ [cytosol] + 2 Cytochrome c2+ [extracellular space] + Ubiquinone-8 [extracellular space] | several | 7.1.1.8 | MYb71_1_1866 or MYb71_1_1867 | -
NADH dehydrogenase (methylmenaquinone7 & no proton) | H+ + NADH + methylmenaquinone 7 → NAD + methymenaquinol 7 | cytosol | 7.1.1.2 | MYb71_3_55 | -
NADH dehydrogenase (methylmenaquinone-7 & 4 protons) | 5 H+ [cytosol] + NADH [cytosol] + methylmenaquinone 7 [cytosol] ⇌ NAD [cytosol] + 4 H+ [extracellular space] + methymenaquinol 7 [cytosol] | several | 7.1.1.2 | MYb71_3_55 | -
quinone reductase | H+ + NADH + Menaquinone 7 → NAD + mql7 | cytosol | 7.1.1.2 | MYb71_1_1381 or MYb71_2_249 or MYb71_3_55 | -
cytochrome-c reductase (menaquinol 7: 3 protons) | H+ [cytosol] + 2 Cytochrome c3+ [cytosol] + mql7 [cytosol] ⇌ 2 Cytochrome c2+ [cytosol] + 3 H+ [extracellular space] + Menaquinone 7 [cytosol] | several | 7.1.1.8 | MYb71_1_1866 or MYb71_1_1867 | -
cytochrome c oxidase Complex IV | 8 H+ [cytosol] + O2 [cytosol] + 4 Cytochrome c2+ [cytosol] → 2 H2O [cytosol] + 4 Cytochrome c3+ [cytosol] + 4 H+ [extracellular space] | several | 7.1.1.9 | MYb71_1_401 and (MYb71_1_403 or MYb71_1_43 or MYb71_1_518) and (MYb71_1_404 or MYb71_1_44 or MYb71_1_519 or MYb71_3_34) | -
Ubiquinol:ferricytochrome-c oxidoreductase | 2 Cytochrome c3+ + QH2 → 2 H+ + 2 Cytochrome c2+ + Q | cytosol | 7.1.1.8 | MYb71_1_1866 or MYb71_1_1867 | -
NADH:ubiquinone oxidoreductase | H+ + NADH + Q → NAD + QH2 | cytosol | 7.1.1.2 | (MYb71_1_1024 and MYb71_1_1026 and (MYb71_1_1030 or MYb71_2_1348) and MYb71_1_1031 and MYb71_1_1032) or MYb71_3_55 | -
cytochrome-c reductase (ubiquinol8: 4 protons translocated) | 2 Cytochrome c3+ [cytosol] + Ubiquinol-8 [cytosol] → 2 Cytochrome c2+ [cytosol] + 2 H+ [extracellular space] + Ubiquinone-8 [cytosol] | several | 7.1.1.8 | MYb71_1_1866 or MYb71_1_1867 | -
NADH dehydrogenase (menaquinone-7 & 4 protons) | 5 H+ [cytosol] + NADH [cytosol] + Menaquinone 7 [cytosol] → NAD [cytosol] + 4 H+ [extracellular space] + mql7 [cytosol] | several | 7.1.1.2 | MYb71_3_55 | -
NADH dehydrogenase (menaquinone-8 & 0 protons) | H+ + NADH + Menaquinone 8 → NAD + Menaquinol 8 | cytosol | 7.1.1.2 | MYb71_3_55 | -
NADH dehydrogenase (menaquinone-8 & 3 protons) (periplasm) | NAD [cytosol] + 3 H+ [extracellular space] + Menaquinol 8 [cytosol] → 4 H+ [cytosol] + NADH [cytosol] + Menaquinone 8 [cytosol] | several | 7.1.1.2 | MYb71_3_55 | -
NADH dehydrogenase (menaquinone-8 & 2 protons) | 3 H+ [cytosol] + NADH [cytosol] + Menaquinone 8 [cytosol] → NAD [cytosol] + 2 H+ [extracellular space] + Menaquinol 8 [cytosol] | several | 7.1.1.2 | MYb71_3_55 | -
NADH dehydrogenase (demethylmenaquinone-8 & 3 protons) (periplasm) | NAD [cytosol] + 3 H+ [extracellular space] + 2-Demethylmenaquinol 8 [cytosol] → 4 H+ [cytosol] + NADH [cytosol] + 2-Demethylmenaquinone 8 [cytosol] | several | 7.1.1.2 | MYb71_3_55 | -
quinone reductase | H+ + NADH + 2-Demethylmenaquinone 8 → NAD + 2-Demethylmenaquinol 8 | cytosol | 7.1.1.2 | MYb71_1_1381 or MYb71_2_249 or MYb71_3_55 | -
NADH dehydrogenase (demethylmenaquinone-8 & 2.8 protons) | 3.8 H+ [cytosol] + NADH [cytosol] + 2-Demethylmenaquinone 8 [cytosol] → NAD [cytosol] + 2.8 H+ [extracellular space] + 2-Demethylmenaquinol 8 [cytosol] | several | 7.1.1.2 | MYb71_3_55 | -

Subsystem: Fe(II) oxidation